iSSON_1240 (pascalaldo/bigg_models_data): Nitrogen metabolism
Organism: an organism or community that the file does not name
10 reactions and 16 genes.
The model file names no subsystems; reactions are grouped by the subsystem or pathway that their identifiers have in BiGG, VMH, KEGG or MetaCyc, so a group may be only a fragment of its pathway.

1. allantoinase, EC 3.5.2.5
   Allantoin + H2O → Allantoate + H+  (cytosol)
   Genes: allB

2. Carbamate kinase, EC 2.7.2.2
   ATP + CO2 + Ammonium ⇌ ADP + Carbamoyl phosphate + 2 H+  (cytosol)
   Genes: SSON_0497 or SSON_0310 or SSON_3025

3. NADH:flavorubredoxin oxidoreductase, EC 1.7.1.14
   H+ + NADH + 2 Nitric oxide → H2O + Nitrous oxide + NAD+  (cytosol)
   Genes: SSON_2854 and SSON_2855

4. Nitrate reductase (Ubiquinol-8)
   Nitrate [periplasm] + Ubiquinol-8 [cytosol] → H2O [periplasm] + Nitrite [periplasm] + Ubiquinone-8 [cytosol]
   Genes: (SSON_2261 and SSON_2264) and SSON_2260 and SSON_2263 and SSON_2262

5. nitrite Reductase (Ubiquinole-8, periplasm)
   2 H+ [periplasm] + Nitrite [periplasm] + 3 Ubiquinol-8 [cytosol] → 2 H2O [periplasm] + Ammonium [periplasm] + 3 Ubiquinone-8 [cytosol]
   Genes: SSON_4251 and SSON_4252 and SSON_4253 and SSON_4254

6. nitrite Reductase (Menaquinole-8, periplasm)
   2 H+ [periplasm] + 3 Menaquinol 8 [cytosol] + Nitrite [periplasm] → 2 H2O [periplasm] + 3 Menaquinone 8 [cytosol] + Ammonium [periplasm]
   Genes: SSON_4251 and SSON_4252 and SSON_4253 and SSON_4254

7. Nitrate reductase (Menaquinol-8) (periplasm), EC 1.7.99.4
   Menaquinol 8 [cytosol] + Nitrate [periplasm] → H2O [periplasm] + Menaquinone 8 [cytosol] + Nitrite [periplasm]
   Genes: (SSON_2261 and SSON_2264) and SSON_2260

8. nitric oxide dioxygenase, EC 1.14.12.17
   NADH + 2 Nitric oxide + 2 O2 → H+ + NAD+ + 2 Nitrate  (cytosol)
   Genes: SSON_2635

9. nitric oxide dioxygenase, EC 1.14.12.17
   NADPH + 2 Nitric oxide + 2 O2 → H+ + NADP+ + 2 Nitrate  (cytosol)
   Genes: SSON_2635

10. oxamate transcarbamoylase, EC 2.1.3.5
   Oxalureate + Phosphate → Carbamoyl phosphate + Oxamate  (cytosol)

Genes: allB, SSON_0497, SSON_0310, SSON_3025, SSON_2854, SSON_2855, SSON_2261, SSON_2264, SSON_2260, SSON_2263, SSON_2262, SSON_2635, SSON_4251, SSON_4252, SSON_4253, SSON_4254